5-hydroxymethylfurfural degradation in an organism or community that the file does not name
Subsystem of Prokaryote_Universal (emmamglass/reconstructor), a genome-scale metabolic model of an organism or community that the file does not name. It holds 5 reactions.
The model file names no subsystems; reactions are grouped by the subsystem or pathway that their identifiers have in BiGG, VMH, KEGG or MetaCyc, so a group may be only a fragment of its pathway.

1. rxn41778_c
   O2 + 2-carboxy-5-(dihydroxymethyl)furan -> H2O2 + H+ + 2,5-Furandicarboxylate  (cytosol)

2. rxn44527_c
   2-carboxy-5-(dihydroxymethyl)furan -> H2O + 2-carboxy-5-formylfuran  (cytosol)

3. rxn45844_c
   2-(dihydroxymethyl)-5-formylfuran -> H2O + 2,5-Furandicarboxaldehyde  (cytosol)

4. rxn46524_c
   O2 + HMF -> H2O2 + 2,5-Furandicarboxaldehyde  (cytosol)

5. rxn47191_c
   O2 + 2-(dihydroxymethyl)-5-formylfuran -> H2O2 + H+ + 2-carboxy-5-formylfuran  (cytosol)